One subsystem of KBase model GCF_000330885.1, a genome-scale metabolic model of Rhizobium tropici CIAT 899: 62 reactions and 104 genes.
The model file names no subsystems; reactions are grouped by the subsystem or pathway that their identifiers have in BiGG, VMH, KEGG or MetaCyc, so a group may be only a fragment of its pathway.

reaction | equation | compartment | EC | gene rule | PMID
Transport of dicarboxylates, extracellular | H+ [extracellular space] + Fumarate [extracellular space] ⇌ H+ [cytosol] + Fumarate [cytosol] | several | 2.A.56.-.- | RTCIAT899_RS19405 or RTCIAT899_RS26950 | -
Transport of succinate, extracellular | Succinate [extracellular space] + H+ [extracellular space] ⇌ Succinate [cytosol] + H+ [cytosol] | several | 2.A.56.-.- | RTCIAT899_RS19405 or RTCIAT899_RS26950 | -
L-methionine R-oxide transport via ABC system | H2O [cytosol] + ATP [cytosol] + L-methionine R-oxide [extracellular space] → ADP [cytosol] + Phosphate [cytosol] + H+ [cytosol] + L-methionine R-oxide [cytosol] | several | - | RTCIAT899_RS14265 and RTCIAT899_RS30445 and RTCIAT899_RS14255 and RTCIAT899_RS30435 | -
Lead (Pb+2) ABC transporter | H2O [cytosol] + ATP [cytosol] + Pb [cytosol] → ADP [cytosol] + Phosphate [cytosol] + H+ [cytosol] + Pb [extracellular space] | several | - | RTCIAT899_RS17455 and RTCIAT899_RS26660 | -
glycine transport in/out via proton symport | Glycine [extracellular space] + H+ [extracellular space] ⇌ Glycine [cytosol] + H+ [cytosol] | several | 2.A.3.1.- | RTCIAT899_RS20565 | -
oligopeptide-transporting ATPase | H2O [cytosol] + ATP [cytosol] + L-alanylglycine [extracellular space] → ADP [cytosol] + Phosphate [cytosol] + H+ [cytosol] + L-alanylglycine [cytosol] | several | 3.6.3.23, 3.A.1.5.- | (RTCIAT899_RS26240 and RTCIAT899_RS12950 and RTCIAT899_RS14120 and RTCIAT899_RS22435) or (RTCIAT899_RS12940 and RTCIAT899_RS01135) or (RTCIAT899_RS29195 and RTCIAT899_RS22440 and RTCIAT899_RS25435 and RTCIAT899_RS30135 and RTCIAT899_RS12945) or (RTCIAT899_RS23540 and RTCIAT899_RS03640 and RTCIAT899_RS31095 and RTCIAT899_RS25420 and RTCIAT899_RS18025 and RTCIAT899_RS22455 and RTCIAT899_RS24240 and RTCIAT899_RS25855) or (RTCIAT899_RS14100 and RTCIAT899_RS12930 and RTCIAT899_RS26470 and RTCIAT899_RS30845) | -
Dipeptide transport via ABC system (ala-thr) | H2O [cytosol] + ATP [cytosol] + ala-L-Thr-L [extracellular space] → ADP [cytosol] + Phosphate [cytosol] + H+ [cytosol] + ala-L-Thr-L [cytosol] | several | 3.A.1.5.- | (RTCIAT899_RS26240 and RTCIAT899_RS12950 and RTCIAT899_RS14120 and RTCIAT899_RS22435) or (RTCIAT899_RS12940 and RTCIAT899_RS01135) or (RTCIAT899_RS29195 and RTCIAT899_RS22440 and RTCIAT899_RS25435 and RTCIAT899_RS30135 and RTCIAT899_RS12945) or (RTCIAT899_RS24240 and RTCIAT899_RS23540 and RTCIAT899_RS31095 and RTCIAT899_RS03640 and RTCIAT899_RS25420 and RTCIAT899_RS18025 and RTCIAT899_RS22455 and RTCIAT899_RS25855) or (RTCIAT899_RS14100 and RTCIAT899_RS12930 and RTCIAT899_RS26470 and RTCIAT899_RS30845) | -
phosphate ABC transporter permease protein | PPi [cytosol] + H+ [cytosol] → PPi [extracellular space] + H+ [extracellular space] | several | - | (RTCIAT899_RS31345 and RTCIAT899_RS03790) or RTCIAT899_RS00895 | -
Dipeptide transport via ABC system (ala-glu) | H2O [cytosol] + ATP [cytosol] + ala-L-glu-L [extracellular space] → ADP [cytosol] + Phosphate [cytosol] + H+ [cytosol] + ala-L-glu-L [cytosol] | several | 3.A.1.5.- | (RTCIAT899_RS26240 and RTCIAT899_RS12950 and RTCIAT899_RS14120 and RTCIAT899_RS22435) or (RTCIAT899_RS12940 and RTCIAT899_RS01135) or (RTCIAT899_RS29195 and RTCIAT899_RS22440 and RTCIAT899_RS25435 and RTCIAT899_RS30135 and RTCIAT899_RS12945) or (RTCIAT899_RS23540 and RTCIAT899_RS31095 and RTCIAT899_RS03640 and RTCIAT899_RS25420 and RTCIAT899_RS18025 and RTCIAT899_RS22455 and RTCIAT899_RS24240 and RTCIAT899_RS25855) or (RTCIAT899_RS30845 and RTCIAT899_RS14100 and RTCIAT899_RS26470 and RTCIAT899_RS12930) | -
oligopeptide-transporting ATPase | H2O [cytosol] + ATP [cytosol] + Cys-Gly [extracellular space] → ADP [cytosol] + Phosphate [cytosol] + H+ [cytosol] + Cys-Gly [cytosol] | several | 3.6.3.23, 3.A.1.5.- | (RTCIAT899_RS26240 and RTCIAT899_RS12950 and RTCIAT899_RS14120 and RTCIAT899_RS22435) or (RTCIAT899_RS12940 and RTCIAT899_RS01135) or (RTCIAT899_RS29195 and RTCIAT899_RS22440 and RTCIAT899_RS25435 and RTCIAT899_RS30135 and RTCIAT899_RS12945) or (RTCIAT899_RS23540 and RTCIAT899_RS03640 and RTCIAT899_RS31095 and RTCIAT899_RS25420 and RTCIAT899_RS18025 and RTCIAT899_RS22455 and RTCIAT899_RS24240 and RTCIAT899_RS25855) or (RTCIAT899_RS14100 and RTCIAT899_RS12930 and RTCIAT899_RS26470 and RTCIAT899_RS30845) | -
Ammonia transport via diffusion | NH3 [extracellular space] ⇌ NH3 [cytosol] | several | - | RTCIAT899_RS17160 | -
nickel transport via ABC system | H2O [cytosol] + ATP [cytosol] + Ni2+ [extracellular space] → ADP [cytosol] + Phosphate [cytosol] + H+ [cytosol] + Ni2+ [cytosol] | several | 3.6.3.24, 7.2.2.i | RTCIAT899_RS20215 and RTCIAT899_RS09180 | -
hexanesulfonate transport via ABC system | H2O [cytosol] + ATP [cytosol] + hexanesulfonate [extracellular space] → ADP [cytosol] + Phosphate [cytosol] + H+ [cytosol] + hexanesulfonate [cytosol] | several | - | RTCIAT899_RS10205 and RTCIAT899_RS10210 and RTCIAT899_RS10220 | -
oligopeptide-transporting ATPase | H2O [cytosol] + ATP [cytosol] + Gly-Met [extracellular space] → ADP [cytosol] + Phosphate [cytosol] + H+ [cytosol] + Gly-Met [cytosol] | several | 3.6.3.23, 3.A.1.5.- | (RTCIAT899_RS26240 and RTCIAT899_RS12950 and RTCIAT899_RS14120 and RTCIAT899_RS22435) or (RTCIAT899_RS12940 and RTCIAT899_RS01135) or (RTCIAT899_RS29195 and RTCIAT899_RS22440 and RTCIAT899_RS25435 and RTCIAT899_RS30135 and RTCIAT899_RS12945) or (RTCIAT899_RS24240 and RTCIAT899_RS23540 and RTCIAT899_RS03640 and RTCIAT899_RS31095 and RTCIAT899_RS25420 and RTCIAT899_RS18025 and RTCIAT899_RS22455 and RTCIAT899_RS25855) or (RTCIAT899_RS14100 and RTCIAT899_RS30845 and RTCIAT899_RS26470 and RTCIAT899_RS12930) | -
cytochrome oxidase bo3 (ubiquinol-8: 2.5 protons) | 0.5 O2 [cytosol] + 2.5 H+ [cytosol] + Ubiquinol-8 [cytosol] → H2O [cytosol] + 2.5 H+ [extracellular space] + Ubiquinone-8 [cytosol] | several | - | RTCIAT899_RS00950 or RTCIAT899_RS00940 or RTCIAT899_RS00935 or RTCIAT899_RS00945 or RTCIAT899_RS16750 or (RTCIAT899_RS12610 and RTCIAT899_RS12605) | -
oligopeptide-transporting ATPase | H2O [cytosol] + ATP [cytosol] + ala-L-asp-L [extracellular space] → ADP [cytosol] + Phosphate [cytosol] + H+ [cytosol] + ala-L-asp-L [cytosol] | several | 3.6.3.23, 3.A.1.5.- | (RTCIAT899_RS12950 and RTCIAT899_RS14120 and RTCIAT899_RS22435 and RTCIAT899_RS26240) or (RTCIAT899_RS12940 and RTCIAT899_RS01135) or (RTCIAT899_RS29195 and RTCIAT899_RS22440 and RTCIAT899_RS25435 and RTCIAT899_RS30135 and RTCIAT899_RS12945) or (RTCIAT899_RS24240 and RTCIAT899_RS23540 and RTCIAT899_RS03640 and RTCIAT899_RS31095 and RTCIAT899_RS25420 and RTCIAT899_RS18025 and RTCIAT899_RS22455 and RTCIAT899_RS25855) or (RTCIAT899_RS14100 and RTCIAT899_RS30845 and RTCIAT899_RS26470 and RTCIAT899_RS12930) | -
Gly-Phe ABC transporters | H2O [cytosol] + ATP [cytosol] + Gly-Phe [extracellular space] → ADP [cytosol] + Phosphate [cytosol] + H+ [cytosol] + Gly-Phe [cytosol] | several | 3.A.1.5.- | (RTCIAT899_RS12950 and RTCIAT899_RS14120 and RTCIAT899_RS22435 and RTCIAT899_RS26240) or (RTCIAT899_RS12940 and RTCIAT899_RS01135) or (RTCIAT899_RS29195 and RTCIAT899_RS22440 and RTCIAT899_RS25435 and RTCIAT899_RS30135 and RTCIAT899_RS12945) or (RTCIAT899_RS24240 and RTCIAT899_RS23540 and RTCIAT899_RS31095 and RTCIAT899_RS03640 and RTCIAT899_RS25420 and RTCIAT899_RS18025 and RTCIAT899_RS22455 and RTCIAT899_RS25855) or (RTCIAT899_RS14100 and RTCIAT899_RS30845 and RTCIAT899_RS26470 and RTCIAT899_RS12930) | -
D-serine transport via proton symport | H+ [extracellular space] + D-Serine [extracellular space] ⇌ H+ [cytosol] + D-Serine [cytosol] | several | 2.A.3.1.- | RTCIAT899_RS20565 | -
SERt2 | L-Serine [extracellular space] + H+ [extracellular space] ⇌ L-Serine [cytosol] + H+ [cytosol] | several | 2.A.42.-.- | RTCIAT899_RS20565 | -
ferrichrome transport via ABC system | H2O [cytosol] + ATP [cytosol] + Ferrichrome [extracellular space] → ADP [cytosol] + Phosphate [cytosol] + H+ [cytosol] + Ferrichrome [cytosol] | several | - | RTCIAT899_RS27685 and RTCIAT899_RS27690 and RTCIAT899_RS27680 | -
Gly-Cys ABC transporters | H2O [cytosol] + ATP [cytosol] + Gly-Cys [extracellular space] → ADP [cytosol] + Phosphate [cytosol] + H+ [cytosol] + Gly-Cys [cytosol] | several | 3.A.1.5.- | (RTCIAT899_RS26240 and RTCIAT899_RS12950 and RTCIAT899_RS14120 and RTCIAT899_RS22435) or (RTCIAT899_RS12940 and RTCIAT899_RS01135) or (RTCIAT899_RS29195 and RTCIAT899_RS22440 and RTCIAT899_RS25435 and RTCIAT899_RS30135 and RTCIAT899_RS12945) or (RTCIAT899_RS23540 and RTCIAT899_RS31095 and RTCIAT899_RS03640 and RTCIAT899_RS25420 and RTCIAT899_RS18025 and RTCIAT899_RS22455 and RTCIAT899_RS24240 and RTCIAT899_RS25855) or (RTCIAT899_RS14100 and RTCIAT899_RS12930 and RTCIAT899_RS26470 and RTCIAT899_RS30845) | -
Xanthine ion-coupled transport | H+ [extracellular space] + XAN [extracellular space] ⇌ H+ [cytosol] + XAN [cytosol] | several | 2.A.40.-.- | RTCIAT899_RS23800 | -
oligopeptide-transporting ATPase | H2O [cytosol] + ATP [cytosol] + Gly-Gln [extracellular space] → ADP [cytosol] + Phosphate [cytosol] + H+ [cytosol] + Gly-Gln [cytosol] | several | 3.6.3.23, 3.A.1.5.- | (RTCIAT899_RS26240 and RTCIAT899_RS12950 and RTCIAT899_RS14120 and RTCIAT899_RS22435) or (RTCIAT899_RS12940 and RTCIAT899_RS01135) or (RTCIAT899_RS29195 and RTCIAT899_RS22440 and RTCIAT899_RS25435 and RTCIAT899_RS30135 and RTCIAT899_RS12945) or (RTCIAT899_RS24240 and RTCIAT899_RS23540 and RTCIAT899_RS03640 and RTCIAT899_RS31095 and RTCIAT899_RS25420 and RTCIAT899_RS18025 and RTCIAT899_RS22455 and RTCIAT899_RS25855) or (RTCIAT899_RS30845 and RTCIAT899_RS14100 and RTCIAT899_RS26470 and RTCIAT899_RS12930) | -
iron (III) dicitrate transport via ABC system | H2O [cytosol] + ATP [cytosol] + 2 Citrate [extracellular space] + fe3 [extracellular space] → ADP [cytosol] + Phosphate [cytosol] + H+ [cytosol] + 2 Citrate [cytosol] + fe3 [cytosol] | several | - | RTCIAT899_RS23345 | -
D-alanine transport via proton symport | H+ [extracellular space] + D-Alanine [extracellular space] ⇌ H+ [cytosol] + D-Alanine [cytosol] | several | 2.A.3.1.- | RTCIAT899_RS20565 or RTCIAT899_RS20565 | -
monosaccharide-transporting ATPase | H2O [cytosol] + ATP [cytosol] + Thyminose [extracellular space] → ADP [cytosol] + Phosphate [cytosol] + H+ [cytosol] + Thyminose [cytosol] | several | 3.6.3.17 | RTCIAT899_RS22595 and RTCIAT899_RS19225 and RTCIAT899_RS28405 and RTCIAT899_RS19305 and RTCIAT899_RS26375 and RTCIAT899_RS27750 and RTCIAT899_RS29485 and RTCIAT899_RS13295 and RTCIAT899_RS19250 and RTCIAT899_RS19260 and RTCIAT899_RS31000 and RTCIAT899_RS31005 and RTCIAT899_RS30485 and RTCIAT899_RS26870 and RTCIAT899_RS27260 and RTCIAT899_RS28125 and RTCIAT899_RS19295 and RTCIAT899_RS27740 and RTCIAT899_RS27380 and RTCIAT899_RS27375 and RTCIAT899_RS27745 and RTCIAT899_RS28395 and RTCIAT899_RS28400 and RTCIAT899_RS26865 and RTCIAT899_RS22600 and RTCIAT899_RS19215 and RTCIAT899_RS31010 and RTCIAT899_RS26880 | -
Arsenate transporter | Arsenate [cytosol] → Arsenate [extracellular space] | several | - | RTCIAT899_RS26675 | -
Inorganic phosphate transporter | Phosphate [cytosol] + H+ [cytosol] → Phosphate [extracellular space] + H+ [extracellular space] | several | 2.A.20.-.- | (RTCIAT899_RS31345 and RTCIAT899_RS03790) or RTCIAT899_RS00895 | -
ZN2t4 | Zn2+ [cytosol] + H+ [extracellular space] + K+ [extracellular space] ⇌ Zn2+ [extracellular space] + H+ [cytosol] + K+ [cytosol] | several | - | RTCIAT899_RS05230 | -
Gly-Try ABC transporters | H2O [cytosol] + ATP [cytosol] + Gly-Tyr [extracellular space] → ADP [cytosol] + Phosphate [cytosol] + H+ [cytosol] + Gly-Tyr [cytosol] | several | 3.A.1.5.- | (RTCIAT899_RS12950 and RTCIAT899_RS14120 and RTCIAT899_RS22435 and RTCIAT899_RS26240) or (RTCIAT899_RS12940 and RTCIAT899_RS01135) or (RTCIAT899_RS29195 and RTCIAT899_RS22440 and RTCIAT899_RS25435 and RTCIAT899_RS30135 and RTCIAT899_RS12945) or (RTCIAT899_RS24240 and RTCIAT899_RS23540 and RTCIAT899_RS31095 and RTCIAT899_RS03640 and RTCIAT899_RS25420 and RTCIAT899_RS18025 and RTCIAT899_RS22455 and RTCIAT899_RS25855) or (RTCIAT899_RS14100 and RTCIAT899_RS12930 and RTCIAT899_RS26470 and RTCIAT899_RS30845) | -
Proton sodium antiport | H+ [cytosol] + Na+ [extracellular space] ⇌ H+ [extracellular space] + Na+ [cytosol] | several | - | RTCIAT899_RS14675 or RTCIAT899_RS14675 | -
cobalt transport in/out via permease (no H+) | Co2+ [cytosol] ⇌ Co2+ [extracellular space] | several | - | RTCIAT899_RS04340 and RTCIAT899_RS17590 and RTCIAT899_RS29695 and RTCIAT899_RS04100 | -
L-methionine S-oxide transport via ABC system | H2O [cytosol] + ATP [cytosol] + L-Methionine S-oxide [extracellular space] → ADP [cytosol] + Phosphate [cytosol] + H+ [cytosol] + L-Methionine S-oxide [cytosol] | several | - | RTCIAT899_RS14265 and RTCIAT899_RS30445 and RTCIAT899_RS14255 and RTCIAT899_RS30435 | -
chlorideion transport out via diffusion | Cl- [cytosol] ⇌ Cl- [extracellular space] | several | - | RTCIAT899_RS14650 and RTCIAT899_RS13450 and RTCIAT899_RS04900 and RTCIAT899_RS10520 | -
Transport of a-ketoglutarate, extracellular | 2-Oxoglutarate [extracellular space] + H+ [extracellular space] ⇌ 2-Oxoglutarate [cytosol] + H+ [cytosol] | several | 2.A.1.6.- | RTCIAT899_RS24385 | -
oligopeptide-transporting ATPase | H2O [cytosol] + ATP [cytosol] + Ala-Leu [extracellular space] → ADP [cytosol] + Phosphate [cytosol] + H+ [cytosol] + Ala-Leu [cytosol] | several | 3.6.3.23, 3.A.1.5.- | (RTCIAT899_RS12950 and RTCIAT899_RS14120 and RTCIAT899_RS22435 and RTCIAT899_RS26240) or (RTCIAT899_RS12940 and RTCIAT899_RS01135) or (RTCIAT899_RS29195 and RTCIAT899_RS22440 and RTCIAT899_RS25435 and RTCIAT899_RS30135 and RTCIAT899_RS12945) or (RTCIAT899_RS24240 and RTCIAT899_RS23540 and RTCIAT899_RS03640 and RTCIAT899_RS31095 and RTCIAT899_RS25420 and RTCIAT899_RS18025 and RTCIAT899_RS22455 and RTCIAT899_RS25855) or (RTCIAT899_RS30845 and RTCIAT899_RS14100 and RTCIAT899_RS26470 and RTCIAT899_RS12930) | -
nitrate-transporting ATPase | H2O [cytosol] + ATP [cytosol] + Nitrate [extracellular space] → ADP [cytosol] + Phosphate [cytosol] + H+ [cytosol] + Nitrate [cytosol] | several | 3.6.3.26, 7.3.2.e | RTCIAT899_RS22725 and RTCIAT899_RS17385 and RTCIAT899_RS17390 | -
nitrate transport in via proton symport | H+ [extracellular space] + Nitrate [extracellular space] ⇌ H+ [cytosol] + Nitrate [cytosol] | several | - | RTCIAT899_RS25715 | -
cadminum transport out via antiport | H+ [extracellular space] + K+ [extracellular space] + Cd2+ [cytosol] ⇌ H+ [cytosol] + K+ [cytosol] + Cd2+ [extracellular space] | several | - | RTCIAT899_RS05230 | -
cysteate transport via ABC system | H2O [cytosol] + ATP [cytosol] + L-Cysteate [extracellular space] → ADP [cytosol] + Phosphate [cytosol] + H+ [cytosol] + L-Cysteate [cytosol] | several | - | RTCIAT899_RS10205 and RTCIAT899_RS10210 and RTCIAT899_RS10220 | -
oligopeptide-transporting ATPase | H2O [cytosol] + ATP [cytosol] + gly-asp-L [extracellular space] → ADP [cytosol] + Phosphate [cytosol] + H+ [cytosol] + gly-asp-L [cytosol] | several | 3.6.3.23 | (RTCIAT899_RS12950 and RTCIAT899_RS14120 and RTCIAT899_RS22435 and RTCIAT899_RS26240) or (RTCIAT899_RS12940 and RTCIAT899_RS01135) or (RTCIAT899_RS29195 and RTCIAT899_RS22440 and RTCIAT899_RS25435 and RTCIAT899_RS30135 and RTCIAT899_RS12945) or (RTCIAT899_RS23540 and RTCIAT899_RS03640 and RTCIAT899_RS31095 and RTCIAT899_RS25420 and RTCIAT899_RS18025 and RTCIAT899_RS22455 and RTCIAT899_RS24240 and RTCIAT899_RS25855) or (RTCIAT899_RS14100 and RTCIAT899_RS12930 and RTCIAT899_RS26470 and RTCIAT899_RS30845) | -
Fe(III)dicitrate-ABC transport | H2O [cytosol] + ATP [cytosol] + Fe(III)dicitrate [extracellular space] → ADP [cytosol] + Phosphate [cytosol] + H+ [cytosol] + Fe(III)dicitrate [cytosol] | several | 3.6.3.34, 7.2.2.r | RTCIAT899_RS23345 | -
MOPS transport via ABC system | H2O [cytosol] + ATP [cytosol] + MOPS [extracellular space] → ADP [cytosol] + Phosphate [cytosol] + H+ [cytosol] + MOPS [cytosol] | several | - | RTCIAT899_RS10205 and RTCIAT899_RS10210 and RTCIAT899_RS10220 | -
Hypoxanthine ion-coupled transport | H+ [extracellular space] + HYXN [extracellular space] ⇌ H+ [cytosol] + HYXN [cytosol] | several | - | RTCIAT899_RS23690 | -
Dipeptide transport via ABC system (gly-pro-L) | H2O [cytosol] + ATP [cytosol] + gly-pro-L [extracellular space] → ADP [cytosol] + Phosphate [cytosol] + H+ [cytosol] + gly-pro-L [cytosol] | several | 3.A.1.5.- | (RTCIAT899_RS26240 and RTCIAT899_RS12950 and RTCIAT899_RS14120 and RTCIAT899_RS22435) or (RTCIAT899_RS12940 and RTCIAT899_RS01135) or (RTCIAT899_RS29195 and RTCIAT899_RS22440 and RTCIAT899_RS25435 and RTCIAT899_RS30135 and RTCIAT899_RS12945) or (RTCIAT899_RS24240 and RTCIAT899_RS23540 and RTCIAT899_RS31095 and RTCIAT899_RS03640 and RTCIAT899_RS25420 and RTCIAT899_RS18025 and RTCIAT899_RS22455 and RTCIAT899_RS25855) or (RTCIAT899_RS30845 and RTCIAT899_RS14100 and RTCIAT899_RS26470 and RTCIAT899_RS12930) | -
cytochrome-c oxidase (H+/e- = 2) | 0.5 O2 [cytosol] + 6 H+ [cytosol] + 2 Cytochrome c2+ [cytosol] ⇌ H2O [cytosol] + 4 H+ [extracellular space] + 2 Cytochrome c3+ [cytosol] | several | 1.9.3.1 | RTCIAT899_RS04515 and RTCIAT899_RS04535 and RTCIAT899_RS04510 and RTCIAT899_RS15245 | -
D-ribose transport out via ABC system | H2O [cytosol] + ATP [cytosol] + D-Ribose [cytosol] → ADP [cytosol] + Phosphate [cytosol] + H+ [cytosol] + D-Ribose [extracellular space] | several | 3.A.1.2.- | RTCIAT899_RS22595 and RTCIAT899_RS19225 and RTCIAT899_RS19305 and RTCIAT899_RS26375 and RTCIAT899_RS27750 and RTCIAT899_RS29485 and RTCIAT899_RS13295 and RTCIAT899_RS19250 and RTCIAT899_RS19260 and RTCIAT899_RS31000 and RTCIAT899_RS31005 and RTCIAT899_RS30485 and RTCIAT899_RS26870 and RTCIAT899_RS27260 and RTCIAT899_RS28125 and RTCIAT899_RS19295 and RTCIAT899_RS27740 and RTCIAT899_RS27380 and RTCIAT899_RS27375 and RTCIAT899_RS26880 and RTCIAT899_RS27745 and RTCIAT899_RS28395 and RTCIAT899_RS28400 and RTCIAT899_RS26865 and RTCIAT899_RS22600 and RTCIAT899_RS19215 and RTCIAT899_RS31010 and RTCIAT899_RS28405 | -
Gly-Leu ABC transporters | H2O [cytosol] + ATP [cytosol] + Gly-Leu [extracellular space] → ADP [cytosol] + Phosphate [cytosol] + H+ [cytosol] + Gly-Leu [cytosol] | several | 3.A.1.5.- | (RTCIAT899_RS12950 and RTCIAT899_RS14120 and RTCIAT899_RS22435 and RTCIAT899_RS26240) or (RTCIAT899_RS12940 and RTCIAT899_RS01135) or (RTCIAT899_RS29195 and RTCIAT899_RS22440 and RTCIAT899_RS25435 and RTCIAT899_RS30135 and RTCIAT899_RS12945) or (RTCIAT899_RS23540 and RTCIAT899_RS03640 and RTCIAT899_RS31095 and RTCIAT899_RS25420 and RTCIAT899_RS18025 and RTCIAT899_RS22455 and RTCIAT899_RS24240 and RTCIAT899_RS25855) or (RTCIAT899_RS30845 and RTCIAT899_RS14100 and RTCIAT899_RS26470 and RTCIAT899_RS12930) | -
Biotin ABC transporter | H2O [cytosol] + ATP [cytosol] + BIOT [extracellular space] → ADP [cytosol] + Phosphate [cytosol] + H+ [cytosol] + BIOT [cytosol] | several | - | RTCIAT899_RS04410 and RTCIAT899_RS04700 | -
O2 transport via diffusion | O2 [extracellular space] ⇌ O2 [cytosol] | several | - | - | -
Dipeptide transport via ABC system (gly-glu) | H2O [cytosol] + ATP [cytosol] + gly-glu-L [extracellular space] → ADP [cytosol] + Phosphate [cytosol] + H+ [cytosol] + gly-glu-L [cytosol] | several | - | (RTCIAT899_RS12950 and RTCIAT899_RS14120 and RTCIAT899_RS22435 and RTCIAT899_RS26240) or (RTCIAT899_RS12940 and RTCIAT899_RS01135) or (RTCIAT899_RS29195 and RTCIAT899_RS22440 and RTCIAT899_RS25435 and RTCIAT899_RS30135 and RTCIAT899_RS12945) or (RTCIAT899_RS23540 and RTCIAT899_RS03640 and RTCIAT899_RS31095 and RTCIAT899_RS25420 and RTCIAT899_RS18025 and RTCIAT899_RS22455 and RTCIAT899_RS24240 and RTCIAT899_RS25855) or (RTCIAT899_RS30845 and RTCIAT899_RS14100 and RTCIAT899_RS26470 and RTCIAT899_RS12930) | -
oligopeptide-transporting ATPase | H2O [cytosol] + ATP [cytosol] + Ala-Gln [extracellular space] → ADP [cytosol] + Phosphate [cytosol] + H+ [cytosol] + Ala-Gln [cytosol] | several | 3.6.3.23, 3.A.1.5.- | (RTCIAT899_RS12950 and RTCIAT899_RS14120 and RTCIAT899_RS22435 and RTCIAT899_RS26240) or (RTCIAT899_RS12940 and RTCIAT899_RS01135) or (RTCIAT899_RS29195 and RTCIAT899_RS22440 and RTCIAT899_RS25435 and RTCIAT899_RS30135 and RTCIAT899_RS12945) or (RTCIAT899_RS24240 and RTCIAT899_RS23540 and RTCIAT899_RS31095 and RTCIAT899_RS03640 and RTCIAT899_RS25420 and RTCIAT899_RS18025 and RTCIAT899_RS22455 and RTCIAT899_RS25855) or (RTCIAT899_RS14100 and RTCIAT899_RS30845 and RTCIAT899_RS26470 and RTCIAT899_RS12930) | -
Dipeptide transport via ABC system (met-ala) | H2O [cytosol] + ATP [cytosol] + met-L-ala-L [extracellular space] → ADP [cytosol] + Phosphate [cytosol] + H+ [cytosol] + met-L-ala-L [cytosol] | several | 3.A.1.5.- | (RTCIAT899_RS12950 and RTCIAT899_RS14120 and RTCIAT899_RS22435 and RTCIAT899_RS26240) or (RTCIAT899_RS12940 and RTCIAT899_RS01135) or (RTCIAT899_RS29195 and RTCIAT899_RS22440 and RTCIAT899_RS25435 and RTCIAT899_RS30135 and RTCIAT899_RS12945) or (RTCIAT899_RS24240 and RTCIAT899_RS23540 and RTCIAT899_RS03640 and RTCIAT899_RS31095 and RTCIAT899_RS25420 and RTCIAT899_RS18025 and RTCIAT899_RS22455 and RTCIAT899_RS25855) or (RTCIAT899_RS30845 and RTCIAT899_RS14100 and RTCIAT899_RS26470 and RTCIAT899_RS12930) | -
Dipeptide transport via ABC system (gly-asn) | H2O [cytosol] + ATP [cytosol] + gly-asn-L [extracellular space] → ADP [cytosol] + Phosphate [cytosol] + H+ [cytosol] + gly-asn-L [cytosol] | several | 3.A.1.5.- | (RTCIAT899_RS26240 and RTCIAT899_RS12950 and RTCIAT899_RS14120 and RTCIAT899_RS22435) or (RTCIAT899_RS12940 and RTCIAT899_RS01135) or (RTCIAT899_RS29195 and RTCIAT899_RS22440 and RTCIAT899_RS25435 and RTCIAT899_RS30135 and RTCIAT899_RS12945) or (RTCIAT899_RS24240 and RTCIAT899_RS23540 and RTCIAT899_RS31095 and RTCIAT899_RS03640 and RTCIAT899_RS25420 and RTCIAT899_RS18025 and RTCIAT899_RS22455 and RTCIAT899_RS25855) or (RTCIAT899_RS30845 and RTCIAT899_RS14100 and RTCIAT899_RS26470 and RTCIAT899_RS12930) | -
oligopeptide-transporting ATPase | H2O [cytosol] + ATP [cytosol] + Ala-His [extracellular space] → ADP [cytosol] + Phosphate [cytosol] + H+ [cytosol] + Ala-His [cytosol] | several | 3.6.3.23, 3.A.1.5.- | (RTCIAT899_RS12950 and RTCIAT899_RS14120 and RTCIAT899_RS22435 and RTCIAT899_RS26240) or (RTCIAT899_RS12940 and RTCIAT899_RS01135) or (RTCIAT899_RS29195 and RTCIAT899_RS22440 and RTCIAT899_RS25435 and RTCIAT899_RS30135 and RTCIAT899_RS12945) or (RTCIAT899_RS24240 and RTCIAT899_RS23540 and RTCIAT899_RS31095 and RTCIAT899_RS03640 and RTCIAT899_RS25420 and RTCIAT899_RS18025 and RTCIAT899_RS22455 and RTCIAT899_RS25855) or (RTCIAT899_RS30845 and RTCIAT899_RS14100 and RTCIAT899_RS26470 and RTCIAT899_RS12930) | -
Maltose permease MAL31 | H+ [extracellular space] + L-Malate [extracellular space] ⇌ H+ [cytosol] + L-Malate [cytosol] | several | 2.A.56.-.- | RTCIAT899_RS26950 | -
CO2 transporter via diffusion | CO2 [extracellular space] ⇌ CO2 [cytosol] | several | - | - | -
transport of 4-hydroxybenzyl alcohol [extraorganism-cytosol](passive) | 4-Hydroxy-benzylalcohol [cytosol] → 4-Hydroxy-benzylalcohol [extracellular space] | several | - | - | -
Copper transport via ABC system | H2O [cytosol] + ATP [cytosol] + Cu2+ [extracellular space] → ADP [cytosol] + Phosphate [cytosol] + Cu2+ [cytosol] + H+ [cytosol] | several | - | RTCIAT899_RS17455 and RTCIAT899_RS26660 | -
Copper-transporting ATPase | H2O [cytosol] + ATP [cytosol] + Cu2+ [cytosol] → ADP [cytosol] + Phosphate [cytosol] + Cu2+ [extracellular space] + H+ [cytosol] | several | 3.6.3.-, 3.6.3.4, 3.A.3.-.- | RTCIAT899_RS17455 and RTCIAT899_RS26660 | -
Mg2+-importing ATPase | H2O [cytosol] + ATP [cytosol] + Mg [extracellular space] → ADP [cytosol] + Phosphate [cytosol] + H+ [cytosol] + Mg [cytosol] | several | 3.6.3.2, 7.2.2.m | - | -
magnesium transport in/out via permease (no H+) | Mg [cytosol] ⇌ Mg [extracellular space] | several | 1.A.35.-.- | RTCIAT899_RS04340 and RTCIAT899_RS17590 and RTCIAT899_RS29695 and RTCIAT899_RS04100 | -

Subsystem: Transport